Biosynthesis of nucleotide sugars - Acetobacter pomorum
KEGG pathway apom01250
Organism: Acetobacter pomorum (Prokaryotes > Bacteria > Alphaproteobacteria > Acetobacter)
The steps and any description are KEGG's general ones. This genome's genes are matched to them by orthology.
Only part of this genome's gene assignments is listed here.
Class: Pathway map

[UDP-MurNAc biosynthesis, Fru-6P => UDP-MurNAc (module M00995, complete in this genome)]
1) D-Fructose 6-phosphate => D-Glucosamine 6-phosphate. L-Glutamine + D-Fructose 6-phosphate <=> L-Glutamate + D-Glucosamine 6-phosphate (R00768, EC 2.6.1.16). Catalysed by glutamine---fructose-6-phosphate transaminase (isomerizing): glmS (CPF11_12185).
2) D-Glucosamine 6-phosphate => alpha-D-Glucosamine 1-phosphate. alpha-D-Glucosamine 1-phosphate <=> D-Glucosamine 6-phosphate (R02060, EC 5.4.2.10). Catalysed by phosphoglucosamine mutase: CPF11_07725.
3) alpha-D-Glucosamine 1-phosphate => N-Acetyl-alpha-D-glucosamine 1-phosphate. Acetyl-CoA + alpha-D-Glucosamine 1-phosphate <=> CoA + N-Acetyl-alpha-D-glucosamine 1-phosphate (R05332, EC 2.3.1.157). Catalysed by bifunctional UDP-N-acetylglucosamine pyrophosphorylase / glucosamine-1-phosphate N-acetyltransferase: glmU (CPF11_12190).
4) N-Acetyl-alpha-D-glucosamine 1-phosphate => UDP-N-acetyl-alpha-D-glucosamine. UTP + N-Acetyl-alpha-D-glucosamine 1-phosphate <=> Diphosphate + UDP-N-acetyl-alpha-D-glucosamine (R00416, EC 2.7.7.23). Catalysed by bifunctional UDP-N-acetylglucosamine pyrophosphorylase / glucosamine-1-phosphate N-acetyltransferase: glmU.
5) UDP-N-acetyl-alpha-D-glucosamine => UDP-N-acetyl-3-(1-carboxyvinyl)-D-glucosamine. Phosphoenolpyruvate + UDP-N-acetyl-alpha-D-glucosamine <=> UDP-N-acetyl-3-(1-carboxyvinyl)-D-glucosamine + Orthophosphate (R00660, EC 2.5.1.7). Catalysed by UDP-N-acetylglucosamine 1-carboxyvinyltransferase: murA (CPF11_05335).
6) UDP-N-acetyl-3-(1-carboxyvinyl)-D-glucosamine => UDP-N-acetylmuramate. UDP-N-acetylmuramate + NAD+ <=> UDP-N-acetyl-3-(1-carboxyvinyl)-D-glucosamine + NADH + H+ (R03191, EC 1.3.1.98). Catalysed by UDP-N-acetylmuramate dehydrogenase: CPF11_10715. Alternatively: UDP-N-acetylmuramate + NADP+ <=> UDP-N-acetyl-3-(1-carboxyvinyl)-D-glucosamine + NADPH + H+ (R03192, EC 1.3.1.98). Catalysed by UDP-N-acetylmuramate dehydrogenase: CPF11_10715.

[dTDP-L-Rha biosynthesis, Glc-1P => dTDP-L-Rha (module M00793, complete in this genome)]
1) D-Glucose 1-phosphate => dTDP-glucose. dTTP + D-Glucose 1-phosphate <=> Diphosphate + dTDP-glucose (R02328, EC 2.7.7.24). Catalysed by glucose-1-phosphate thymidylyltransferase: rfbA (CPF11_07840).
2) dTDP-glucose => dTDP-4-oxo-6-deoxy-D-glucose. dTDP-glucose <=> dTDP-4-oxo-6-deoxy-D-glucose + H2O (R06513, EC 4.2.1.46). Catalysed by dTDP-glucose 4,6-dehydratase: rfbB (CPF11_07845).
3) dTDP-4-oxo-6-deoxy-D-glucose <=> dTDP-4-dehydro-beta-L-rhamnose (R06514, EC 5.1.3.13). Catalysed by dTDP-4-dehydrorhamnose 3,5-epimerase: rfbC (CPF11_07835).
4) dTDP-4-dehydro-beta-L-rhamnose => dTDP-L-rhamnose. dTDP-L-rhamnose + NADP+ <=> dTDP-4-dehydro-beta-L-rhamnose + NADPH + H+ (R02777, EC 1.1.1.133). Catalysed by dTDP-4-dehydrorhamnose reductase: rfbD (CPF11_07830).

[GDP-Man biosynthesis, Fru-6P => GDP-Man (module M01000, complete in this genome)]
1) D-Fructose 6-phosphate <=> D-Mannose 6-phosphate. D-Mannose 6-phosphate <=> D-Fructose 6-phosphate (R00772, EC 5.3.1.8). Catalysed by mannose-1-phosphate guanylyltransferase / mannose-6-phosphate isomerase: CPF11_11220.
2) D-Mannose 6-phosphate <=> D-Mannose 1-phosphate (R01818, EC 5.4.2.8). Catalysed by phosphomannomutase: CPF11_01840.
3) D-Mannose 1-phosphate => GDP-mannose. GTP + D-Mannose 1-phosphate <=> Diphosphate + GDP-mannose (R00885, EC 2.7.7.13). Catalysed by mannose-1-phosphate guanylyltransferase / mannose-6-phosphate isomerase: CPF11_11220.

[UDP-GlcA/GalA biosynthesis, UDP-Glc => UDP-GlcA => UDP-GalA (module M00999, complete in this genome)]
1) UDP-glucose => UDP-glucuronate. UDP-glucose + H2O + 2 NAD+ <=> UDP-glucuronate + 2 NADH + 2 H+ (R00286, EC 1.1.1.22). Catalysed by UDPglucose 6-dehydrogenase: CPF11_11395.
2) UDP-glucuronate <=> UDP-D-galacturonate (R01385, EC 5.1.3.6). Catalysed by UDP-glucuronate 4-epimerase: CPF11_08670.

[UDP-Galf biosynthesis, UDP-Glc => UDP-Galf (module M01004, complete in this genome)]
1) UDP-glucose <=> UDP-alpha-D-galactose (R00291, EC 5.1.3.2). Catalysed by UDP-glucose 4-epimerase: galE (CPF11_03125), galE (CPF11_11370).
2) UDP-alpha-D-galactose <=> UDP-alpha-D-galactofuranose (R00505, EC 5.4.99.9). Catalysed by UDP-galactopyranose mutase: glf (CPF11_11500).

[CMP-KDO biosynthesis, ribulose-5P => CMP-KDO (module M00063, partly present)]
1) D-Ribulose 5-phosphate => D-Arabinose 5-phosphate. D-Arabinose 5-phosphate <=> D-Ribulose 5-phosphate (R01530, EC 5.3.1.13). Catalysed by arabinose-5-phosphate isomerase: CPF11_04035.
2) D-Arabinose 5-phosphate => 3-Deoxy-D-manno-octulosonate 8-phosphate. 3-Deoxy-D-manno-octulosonate 8-phosphate + Orthophosphate <=> Phosphoenolpyruvate + D-Arabinose 5-phosphate + H2O (R03254, EC 2.5.1.55). Catalysed by 2-dehydro-3-deoxyphosphooctonate aldolase (KDO 8-P synthase): CPF11_01295.
3) 3-Deoxy-D-manno-octulosonate 8-phosphate => 3-Deoxy-D-manno-octulosonate. Reaction R03350.
4) 3-Deoxy-D-manno-octulosonate => CMP-3-deoxy-D-manno-octulosonate. CTP + 3-Deoxy-D-manno-octulosonate <=> Diphosphate + CMP-3-deoxy-D-manno-octulosonate (R03351, EC 2.7.7.38). Catalysed by 3-deoxy-manno-octulosonate cytidylyltransferase (CMP-KDO synthetase): CPF11_01495.

[ADP-LDmanHep biosynthesis, sedoheptulose-7P => ADP-LDmanHep (module M00064, partly present)]
1) Sedoheptulose 7-phosphate => D-glycero-beta-D-manno-Heptose 7-phosphate. Reaction R05645.
2) D-glycero-beta-D-manno-Heptose 7-phosphate => D-glycero-beta-D-manno-Heptose 1,7-bisphosphate. ATP + D-glycero-beta-D-manno-Heptose 7-phosphate <=> ADP + D-glycero-beta-D-manno-Heptose 1,7-bisphosphate (R05646, EC 2.7.1.167). Catalysed by D-beta-D-heptose 7-phosphate kinase / D-beta-D-heptose 1-phosphate adenosyltransferase: CPF11_04005.
3) D-glycero-beta-D-manno-Heptose 1,7-bisphosphate => D-glycero-beta-D-manno-Heptose 1-phosphate. Reaction R05647.
4) D-glycero-beta-D-manno-Heptose 1-phosphate => ADP-D-glycero-beta-D-manno-heptose. ATP + D-glycero-beta-D-manno-Heptose 1-phosphate <=> Diphosphate + ADP-D-glycero-beta-D-manno-heptose (R05644, EC 2.7.7.70). Catalysed by D-beta-D-heptose 7-phosphate kinase / D-beta-D-heptose 1-phosphate adenosyltransferase: CPF11_04005.
5) ADP-D-glycero-beta-D-manno-heptose <=> ADP-L-glycero-beta-D-manno-heptose (R05176, EC 5.1.3.20). Catalysed by ADP-L-glycero-D-manno-heptose 6-epimerase: rfaD (CPF11_09165).

[UDP-Glc biosynthesis, Glc => UDP-Glc (module M00549, partly present)]
1) alpha-D-Glucose => alpha-D-Glucose 6-phosphate. Reaction R01786 or R02189.
2) alpha-D-Glucose 6-phosphate => D-Glucose 1-phosphate. D-Glucose 1-phosphate <=> alpha-D-Glucose 6-phosphate (R00959, EC 5.4.2.2). Catalysed by phosphoglucomutase: CPF11_07330.
3) D-Glucose 1-phosphate => UDP-glucose. UTP + D-Glucose 1-phosphate <=> Diphosphate + UDP-glucose (R00289, EC 2.7.7.9). Catalysed by UTP--glucose-1-phosphate uridylyltransferase: galU (CPF11_01845).

[Further reactions]
  UDP-2-acetamido-2-deoxy-alpha-D-ribo-hex-3-uluronate => UDP-2-acetamido-3-amino-2,3-dideoxy-alpha-D-glucuronate. UDP-2-acetamido-2-deoxy-alpha-D-ribo-hex-3-uluronate + L-Glutamate <=> UDP-2-acetamido-3-amino-2,3-dideoxy-alpha-D-glucuronate + 2-Oxoglutarate (R10141, EC 2.6.1.98). Catalysed by UDP-2-acetamido-2-deoxy-ribo-hexuluronate aminotransferase: CPF11_06830.
  1,6-Anhydro-N-acetyl-beta-muramate => N-Acetylmuramic acid 6-phosphate. ATP + 1,6-Anhydro-N-acetyl-beta-muramate + H2O <=> ADP + N-Acetylmuramic acid 6-phosphate (R12755, EC 2.7.1.170). Catalysed by anhydro-N-acetylmuramic acid kinase: CPF11_09760.
  alpha-D-Glucose 6-phosphate <=> D-Fructose 6-phosphate (R13199, EC 5.3.1.9). Catalysed by transaldolase / glucose-6-phosphate isomerase: tal (CPF11_09095).
  UDP-L-arabinose <=> UDP-L-arabinofuranose (R09009, EC 5.4.99.9). Catalysed by UDP-galactopyranose mutase: glf.
  D-Fructose => D-Fructose 6-phosphate. ATP + D-Fructose <=> ADP + D-Fructose 6-phosphate (R00760, EC 2.7.1.4). Catalysed by fructokinase: CPF11_12715.

[Modules complete in this genome]
  dTDP-L-Rha biosynthesis, Glc-1P => dTDP-L-Rha (M00793)
  UDP-GlcNAc biosynthesis, prokaryotes, Fru-6P => UDP-GlcNAc (M00909)
  UDP-MurNAc biosynthesis, Fru-6P => UDP-MurNAc (M00995)
  UDP-GlcA/GalA biosynthesis, UDP-Glc => UDP-GlcA => UDP-GalA (M00999)
  UDP-Galf biosynthesis, UDP-Glc => UDP-Galf (M01004)
  GDP-Man biosynthesis, Fru-6P => GDP-Man (M01000)
